Cholesterol metabolism in Helicobacter pylori HLJHP193
Subsystem of AGORA2 Helicobacter pylori HLJHP193, a genome-scale metabolic model of Helicobacter pylori HLJHP193, version 2.01. It holds 3 reactions and 2 genes.
Reactions are grouped by the subsystem they have in other AGORA2 strains.

1. Dimethylallyltranstransferase, EC 2.5.1.1
   Dimethylallyl diphosphate + Isopentenyl diphosphate → Geranyl diphosphate + Diphosphate  (cytoplasm)
   Genes: B429_RS0104630 and unknown genes

2. Geranyltranstransferase, EC 2.5.1.10
   Geranyl diphosphate + Isopentenyl diphosphate → Farnesyl diphosphate + Diphosphate  (cytoplasm)
   Genes: (unknown gene and B429_RS0104630 and unknown genes or B429_RS0104630

3. Farnesyltranstransferase (Trans, Trans, Cis-Geranylgeranyl Diphosphate-Generating), EC 2.5.1.-
   Farnesyl diphosphate + Isopentenyl diphosphate → Diphosphate + trans,trans,cis-Geranylgeranyl diphosphate  (cytoplasm)
   Genes: B429_RS0106040

Genes: B429_RS0104630, B429_RS0106040